Cardiolipin Biosynthesis CL(18:2(9Z,12Z)/14:0/18:4(6Z,9Z,12Z,15Z)/18:1(9Z)) (SMP0216714)

Organism: Homo sapiens
Category: Metabolite Pathway / Metabolic

Summary
Cardiolipin (CL) is an important component of the inner mitochondrial membrane where it constitutes about 20% of the total lipid composition. It is essential for the optimal function of numerous enzymes that are involved in mitochondrial energy metabolism (Wikipedia). Cardiolipin biosynthesis occurs mainly in the mitochondria, but there also exists an alternative synthesis route for CDP-diacylglycerol that takes place in the endoplasmic reticulum. This second route may supplement this pathway. All membrane-localized enzymes are coloured dark green in the image. First, dihydroxyacetone phosphate (or glycerone phosphate) from glycolysis is used by the cytosolic enzyme glycerol-3-phosphate dehydrogenase [NAD(+)] to synthesize sn-glycerol 3-phosphate. Second, the mitochondrial outer membrane enzyme glycerol-3-phosphate acyltransferase esterifies an acyl-group to the sn-1 position of sn-glycerol 3-phosphate to form 1-acyl-sn-glycerol 3-phosphate (lysophosphatidic acid or LPA). Third, the enzyme 1-acyl-sn-glycerol-3-phosphate acyltransferase converts LPA into phosphatidic acid (PA or 1,2-diacyl-sn-glycerol 3-phosphate) by esterifying an acyl-group to the sn-2 position of the glycerol backbone. PA is then transferred to the inner mitochondrial membrane to continue cardiolipin synthesis. Fourth, magnesium-dependent phosphatidate cytidylyltransferase catalyzes the conversion of PA into CDP-diacylglycerol. Fifth, CDP-diacylglycerol--glycerol-3-phosphate 3-phosphatidyltransferase synthesizes phosphatidylglycerophosphate (PGP). Sixth, phosphatidylglycerophosphatase and protein-tyrosine phosphatase dephosphorylates PGP to form phosphatidylglycerol (PG). Last, cardiolipin synthase catalyzes the synthesis of cardiolipin by transferring a phosphatidyl group from a second CDP-diacylglycerol to PG. It requires a divalent metal cation cofactor.

References
PMID 16678169, PMID 21173190, PMID 22409430, PMID 16460752, PMID 24549054, PMID 7772607, PMID 14702039, PMID 17974005